KBase model GCF_000577895.1: Streptomycin biosynthesis
Organism: Clostridium bornimense
4 reactions and 4 genes.
The model file names no subsystems; reactions are grouped by the subsystem or pathway that their identifiers have in BiGG, VMH, KEGG or MetaCyc, so a group may be only a fragment of its pathway.

1. dTTP:alpha-D-glucose-1-phosphate thymidylyltransferase (rxn01675_c0), EC 2.7.7.24
   Glucose-1-phosphate + TTP <-> PPi + dTDPglucose  (cytosol)
   Genes: CM240_RS11870

2. dTDPglucose 4,6-hydro-lyase (rxn01997_c0), EC 4.2.1.46
   dTDPglucose -> H2O + dTDP-4-oxo-6-deoxy-D-glucose  (cytosol)
   Genes: CM240_RS11865

3. dTDP-4-dehydro-6-deoxy-D-glucose 3,5-epimerase (rxn02000_c0), EC 5.1.3.13
   dTDP-4-oxo-6-deoxy-D-glucose <-> dTDP-4-oxo-L-rhamnose  (cytosol)
   Genes: CM240_RS11860

4. dTDP-6-deoxy-L-mannose:NADP+ 4-oxidoreductase (rxn02003_c0), EC 1.1.1.133
   NADP + dTDP-rhamnose <-> NADPH + H+ + dTDP-4-oxo-L-rhamnose  (cytosol)
   Genes: CM240_RS10100